Genome-scale model of Yarrowia lipolytica W29 (yhong075-sketch/iyali26_gem): Galactose metabolism
Organism: Yarrowia lipolytica
5 reactions and 4 genes.

1. galactokinase (R318), EC 2.7.1.6
   ATP + D-galactose → 2 H+_p+1 + ADP + alpha-D-galactose 1-phosphate  (cytoplasm)
   Genes: YALI1_C18258g
   MetaNetX MNXR192437

2. galactose-1-phosphate uridylyltransferase (R319), EC 2.7.7.10, 2.7.7.64, 2.7.7.9
   2 H+_p+1 + UTP + alpha-D-galactose 1-phosphate → diphosphate + UDP-D-galactose  (cytoplasm)
   Genes: YALI1_F31405g
   Rhea 14209, 14210; KEGG R00502; MetaNetX MNXR144933

3. UDPglucose 4-epimerase (R779), EC 5.1.3.2
   UDP-D-glucose ⇌ UDP-D-galactose  (cytoplasm)
   Genes: COBRAProtein655
   Rhea 22168, 22169; KEGG R00291; MetaNetX MNXR152254

4. UDPglucose--hexose-1-phosphate uridylyltransferase (R780), EC 2.7.7.12
   UDP-D-glucose + alpha-D-galactose 1-phosphate ⇌ UDP-D-galactose + D-glucose 1-phosphate  (cytoplasm)
   Genes: YALI1_F31405g
   MetaNetX MNXR152268

5. UTP-glucose-1-phosphate uridylyltransferase (R793), EC 2.7.7.9
   H+_p+1 + UTP + D-glucose 1-phosphate ⇌ UDP-D-glucose + diphosphate  (cytoplasm)
   Genes: YALI1_A02775g
   MetaNetX MNXR180407

Genes: YALI1_C18258g, YALI1_F31405g, COBRAProtein655, YALI1_A02775g